A KEGG organism pathway
Organism: Streptomyces pratensis (Prokaryotes > Bacteria > Actinomycetota > Streptomyces)
Genes are placed on KEGG's reference pathway by orthology. The organism may not use every step.

## Reaction sequence 1
Step 1: ADP => dADP. dADP + Thioredoxin disulfide + H2O <=> Thioredoxin + ADP (R02017, EC 1.17.4.1). Catalysed by ribonucleoside-diphosphate reductase alpha chain: Sfla_1552, Sfla_2062; ribonucleoside-diphosphate reductase beta chain: Sfla_2063.
Step 2: dADP <=> dATP. ATP + dADP <=> ADP + dATP (R01137, EC 2.7.4.6). Catalysed by nucleoside-diphosphate kinase: Sfla_4271.
Step 3: New starting compound: GDP => dGDP. dGDP + Thioredoxin disulfide + H2O <=> GDP + Thioredoxin (R02019, EC 1.17.4.1). Catalysed by ribonucleoside-diphosphate reductase alpha chain: Sfla_1552, Sfla_2062; ribonucleoside-diphosphate reductase beta chain: Sfla_2063.
Step 4: dGDP <=> dGTP. ATP + dGDP <=> ADP + dGTP (R01857, EC 2.7.4.6). Catalysed by nucleoside-diphosphate kinase: Sfla_4271.
Step 5: New starting compound: CDP => dCDP. dCDP + Thioredoxin disulfide + H2O <=> Thioredoxin + CDP (R02024, EC 1.17.4.1). Catalysed by ribonucleoside-diphosphate reductase alpha chain: Sfla_1552, Sfla_2062; ribonucleoside-diphosphate reductase beta chain: Sfla_2063.
Step 6: dCDP <=> dCTP. ATP + dCDP <=> ADP + dCTP (R02326, EC 2.7.4.6). Catalysed by nucleoside-diphosphate kinase: Sfla_4271.
Step 7: New starting compound: UDP <=> dUDP. dUDP + Thioredoxin disulfide + H2O <=> Thioredoxin + UDP (R02018, EC 1.17.4.1). Catalysed by ribonucleoside-diphosphate reductase alpha chain: Sfla_1552, Sfla_2062; ribonucleoside-diphosphate reductase beta chain: Sfla_2063.
Step 8: dUDP <=> dUTP. ATP + dUDP <=> ADP + dUTP (R02331, EC 2.7.4.6). Catalysed by nucleoside-diphosphate kinase: Sfla_4271.

## Reaction sequence 2
Step 1: UDP <=> dUDP. Reaction R02018 (Sfla_1552, Sfla_2062, Sfla_2063), as in step 7 of reaction sequence 1.
Step 2: dUDP <=> dUTP. Reaction R02331 (Sfla_4271), as in step 8 of reaction sequence 1.
Step 3: dUTP => dUMP. dUTP + H2O <=> dUMP + Diphosphate (R02100, EC 3.6.1.23). Catalysed by dUTP diphosphatase: Sfla_1500.
Step 4: dUMP => dTMP. 5,10-Methylenetetrahydrofolate + dUMP + NADPH + H+ <=> Tetrahydrofolate + dTMP + NADP+ (R06613, EC 2.1.1.148). Catalysed by thymidylate synthase (FAD): Sfla_1607.
Step 5: dTMP => dTDP. ATP + dTMP <=> ADP + dTDP (R02094, EC 2.7.4.9). Catalysed by dTMP kinase: Sfla_3434, Sfla_6495.
Step 6: dTDP <=> dTTP. ATP + dTDP <=> ADP + dTTP (R02093, EC 2.7.4.6). Catalysed by nucleoside-diphosphate kinase: Sfla_4271.

## Reaction sequence 3
Step 1: IMP => Xanthosine 5'-phosphate. IMP + NAD+ + H2O <=> Xanthosine 5'-phosphate + NADH + H+ (R01130, EC 1.1.1.205). Catalysed by IMP dehydrogenase: Sfla_2454, Sfla_2455.
Step 2: Xanthosine 5'-phosphate => GMP. ATP + Xanthosine 5'-phosphate + Ammonia <=> AMP + Diphosphate + GMP (R01230, EC 6.3.5.2). Catalysed by GMP synthase (glutamine-hydrolysing): Sfla_2443. Alternatively: ATP + Xanthosine 5'-phosphate + L-Glutamine + H2O <=> AMP + Diphosphate + GMP + L-Glutamate (R01231, EC 6.3.5.2). Catalysed by GMP synthase (glutamine-hydrolysing): Sfla_2443.
Step 3: GMP <=> GDP. ATP + GMP <=> ADP + GDP (R00332, EC 2.7.4.8). Catalysed by guanylate kinase: Sfla_0795, Sfla_5385.
Step 4: GDP <=> GTP. ATP + GDP <=> ADP + GTP (R00330, EC 2.7.4.6). Catalysed by nucleoside-diphosphate kinase: Sfla_4271.

## Reaction sequence 4
Step 1: UMP <=> UDP. ATP + UMP <=> ADP + UDP (R00158, EC 2.7.4.22). Catalysed by uridylate kinase: Sfla_1690.
Step 2: UDP <=> UTP. ATP + UDP <=> ADP + UTP (R00156, EC 2.7.4.6). Catalysed by nucleoside-diphosphate kinase: Sfla_4271.
Step 3: UTP => CTP. ATP + UTP + Ammonia <=> ADP + Orthophosphate + CTP (R00571, EC 6.3.4.2). Catalysed by CTP synthase: Sfla_5044. Alternatively: ATP + UTP + L-Glutamine + H2O <=> ADP + Orthophosphate + CTP + L-Glutamate (R00573, EC 6.3.4.2). Catalysed by CTP synthase: Sfla_5044.
Step 4: CTP <=> CDP. ATP + CDP <=> ADP + CTP (R00570, EC 2.7.4.6). Catalysed by nucleoside-diphosphate kinase: Sfla_4271.

## Reaction sequence 5 (genes listed for only part of it)
Step 1: AMP => IMP. Reaction R00181. No gene is listed for this step.
Step 2: IMP => Inosine. IMP + H2O <=> Inosine + Orthophosphate (R01126, EC 3.1.3.5). Catalysed by 5'-nucleotidase: Sfla_2894; 5'-nucleotidase: Sfla_4061.
Step 3: From the substrate of step 1: AMP => Adenosine. AMP + H2O <=> Adenosine + Orthophosphate (R00183, EC 3.1.3.5). Catalysed by 5'-nucleotidase: Sfla_2894; 5'-nucleotidase: Sfla_4061.
Step 4: Adenosine => Inosine. Adenosine + H2O <=> Inosine + Ammonia (R01560, EC 3.5.4.4). Catalysed by adenosine deaminase: Sfla_2356, Sfla_2543, Sfla_2919; purine-nucleoside/S-methyl-5'-thioadenosine phosphorylase / adenosine deaminase: Sfla_4739.
Step 5: Inosine <=> Hypoxanthine. Inosine + Orthophosphate <=> Hypoxanthine + alpha-D-Ribose 1-phosphate (R01863, EC 2.4.2.1). Catalysed by purine-nucleoside phosphorylase: Sfla_2341; purine-nucleoside/S-methyl-5'-thioadenosine phosphorylase / adenosine deaminase: Sfla_4739.
Step 6: Hypoxanthine => Xanthine. Hypoxanthine + NAD+ + H2O <=> Xanthine + NADH + H+ (R01768, EC 1.17.1.4). Catalysed by xanthine dehydrogenase YagR molybdenum-binding subunit: Sfla_5993, Sfla_6272; xanthine dehydrogenase YagS FAD-binding subunit: Sfla_5992, Sfla_6273; xanthine dehydrogenase YagT iron-sulfur-binding subunit: Sfla_5991, Sfla_6274.
Step 7: Xanthine => Urate. Xanthine + NAD+ + H2O <=> Urate + NADH + H+ (R02103, EC 1.17.1.4). Catalysed by xanthine dehydrogenase YagR molybdenum-binding subunit: Sfla_5993, Sfla_6272; xanthine dehydrogenase YagS FAD-binding subunit: Sfla_5992, Sfla_6273; xanthine dehydrogenase YagT iron-sulfur-binding subunit: Sfla_5991, Sfla_6274.

## Reaction sequence 6
Step 1: IMP => N6-(1,2-Dicarboxyethyl)-AMP. GTP + IMP + L-Aspartate <=> GDP + Orthophosphate + N6-(1,2-Dicarboxyethyl)-AMP (R01135, EC 6.3.4.4). Catalysed by adenylosuccinate synthase: Sfla_3365.
Step 2: N6-(1,2-Dicarboxyethyl)-AMP => AMP. N6-(1,2-Dicarboxyethyl)-AMP <=> Fumarate + AMP (R01083, EC 4.3.2.2). Catalysed by adenylosuccinate lyase: Sfla_5566.
Step 3: AMP <=> ADP. ATP + AMP <=> 2 ADP (R00127, EC 2.7.4.3). Catalysed by adenylate kinase: Sfla_2502.
Step 4: ADP <=> ATP. ATP + NDP <=> ADP + Nucleoside triphosphate (R00331, EC 2.7.4.6). Catalysed by nucleoside-diphosphate kinase: Sfla_4271.

## Reaction sequence 7 (genes listed for only part of it)
Step 1: GMP => Guanosine. GMP + H2O <=> Guanosine + Orthophosphate (R01227, EC 3.1.3.5). Catalysed by 5'-nucleotidase: Sfla_2894; 5'-nucleotidase: Sfla_4061.
Step 2: Guanosine <=> Guanine. Guanosine + Orthophosphate <=> Guanine + alpha-D-Ribose 1-phosphate (R02147, EC 2.4.2.1). Catalysed by purine-nucleoside phosphorylase: Sfla_2341; purine-nucleoside/S-methyl-5'-thioadenosine phosphorylase / adenosine deaminase: Sfla_4739.
Step 3: Guanine => Xanthine. Reaction R01676. No gene is listed for this step.
Step 4: Xanthine => Urate. Reaction R02103 (Sfla_5993, Sfla_6272, Sfla_5992, Sfla_6273, Sfla_5991, Sfla_6274), as in step 7 of reaction sequence 5.

## Further reactions
  Adenine <=> AMP. AMP + Diphosphate <=> Adenine + 5-Phospho-alpha-D-ribose 1-diphosphate (R00190, EC 2.4.2.7). Catalysed by adenine phosphoribosyltransferase: Sfla_5350.
  Adenine => Hypoxanthine. Adenine + H2O <=> Hypoxanthine + Ammonia (R01244, EC 3.5.4.2). Catalysed by adenine deaminase: Sfla_4338.
  Hypoxanthine => IMP. IMP + Diphosphate <=> Hypoxanthine + 5-Phospho-alpha-D-ribose 1-diphosphate (R01132, EC 2.4.2.8). Catalysed by hypoxanthine phosphoribosyltransferase: Sfla_3464.
  GMP => IMP. IMP + Ammonia + NADP+ <=> GMP + NADPH + H+ (R01134, EC 1.7.1.7). Catalysed by GMP reductase: Sfla_5400.
  dGTP => Deoxyguanosine. dGTP + H2O <=> Deoxyguanosine + Triphosphate (R01856, EC 3.1.5.1). Catalysed by dGTPase: Sfla_4381.
  dGMP => Deoxyguanosine. dGMP + H2O <=> Deoxyguanosine + Orthophosphate (R01968, EC 3.1.3.5). Catalysed by 5'-nucleotidase: Sfla_2894; 5'-nucleotidase: Sfla_4061.
  Deoxyguanosine <=> Guanine. Deoxyguanosine + Orthophosphate <=> Guanine + 2-Deoxy-D-ribose 1-phosphate (R01969, EC 2.4.2.1). Catalysed by purine-nucleoside phosphorylase: Sfla_2341.
  Guanine => GMP. GMP + Diphosphate <=> Guanine + 5-Phospho-alpha-D-ribose 1-diphosphate (R01229, EC 2.4.2.8). Catalysed by hypoxanthine phosphoribosyltransferase: Sfla_3464.
  dGMP <=> dGDP. ATP + dGMP <=> ADP + dGDP (R02090, EC 2.7.4.8). Catalysed by guanylate kinase: Sfla_0795, Sfla_5385.
  Cytosine => Uracil. Cytosine + H2O <=> Uracil + Ammonia (R00974, EC 3.5.4.1). Catalysed by cytosine/creatinine deaminase: Sfla_2548.
  Uracil => UMP. UMP + Diphosphate <=> Uracil + 5-Phospho-alpha-D-ribose 1-diphosphate (R00966, EC 2.4.2.9). Catalysed by uracil phosphoribosyltransferase: Sfla_3042; pyrimidine operon attenuation protein / uracil phosphoribosyltransferase: Sfla_5376.
  UMP => Uridine. UMP + H2O <=> Uridine + Orthophosphate (R00963, EC 3.1.3.5). Catalysed by 5'-nucleotidase: Sfla_2894; 5'-nucleotidase: Sfla_4061.
  Uridine => UMP. ATP + Uridine <=> ADP + UMP (R00964, EC 2.7.1.48). Catalysed by uridine kinase: Sfla_2348.
  Uridine => UMP. GTP + Uridine <=> GDP + UMP (R00968, EC 2.7.1.48). Catalysed by uridine kinase: Sfla_2348.
  CMP => Cytidine. CMP + H2O <=> Cytidine + Orthophosphate (R00511, EC 3.1.3.5). Catalysed by 5'-nucleotidase: Sfla_2894; 5'-nucleotidase: Sfla_4061.
  Cytidine => CMP. ATP + Cytidine <=> ADP + CMP (R00513, EC 2.7.1.48). Catalysed by uridine kinase: Sfla_2348.
  CMP <=> CDP. ATP + CMP <=> ADP + CDP (R00512, EC 2.7.4.25). Catalysed by CMP/dCMP kinase: Sfla_5063.
  Cytidine => CMP. GTP + Cytidine <=> GDP + CMP (R00517, EC 2.7.1.48). Catalysed by uridine kinase: Sfla_2348.
  Cytidine => Uridine. Cytidine + H2O <=> Uridine + Ammonia (R01878, EC 3.5.4.5). Catalysed by cytidine deaminase: Sfla_2366.
  dUMP => dUDP. ATP + dUMP <=> ADP + dUDP (R02098, EC 2.7.4.9). Catalysed by dTMP kinase: Sfla_3434, Sfla_6495.
  dUMP => Deoxyuridine. dUMP + H2O <=> Deoxyuridine + Orthophosphate (R02102, EC 3.1.3.5). Catalysed by 5'-nucleotidase: Sfla_2894; 5'-nucleotidase: Sfla_4061.
  Deoxyuridine => dUMP. ATP + Deoxyuridine <=> ADP + dUMP (R02099, EC 2.7.1.21). Catalysed by thymidine kinase: Sfla_1516.
  dCMP => Deoxycytidine. dCMP + H2O <=> Deoxycytidine + Orthophosphate (R01664, EC 3.1.3.5). Catalysed by 5'-nucleotidase: Sfla_2894; 5'-nucleotidase: Sfla_4061.
  dCMP <=> dCDP. ATP + dCMP <=> ADP + dCDP (R01665, EC 2.7.4.25). Catalysed by CMP/dCMP kinase: Sfla_5063.
  Deoxycytidine => Deoxyuridine. Deoxycytidine + H2O <=> Deoxyuridine + Ammonia (R02485, EC 3.5.4.5). Catalysed by cytidine deaminase: Sfla_2366.
  dCTP => dUTP. dCTP + H2O <=> dUTP + Ammonia (R02325, EC 3.5.4.13). Catalysed by dCTP deaminase: Sfla_3326.
  dTMP => Thymidine. dTMP + H2O <=> Thymidine + Orthophosphate (R01569, EC 3.1.3.5). Catalysed by 5'-nucleotidase: Sfla_2894; 5'-nucleotidase: Sfla_4061.
  Thymidine => dTMP. ATP + Thymidine <=> ADP + dTMP (R01567, EC 2.7.1.21). Catalysed by thymidine kinase: Sfla_1516.
  Thymidine <=> Thymine. Thymidine + Orthophosphate <=> Thymine + 2-Deoxy-D-ribose 1-phosphate (R01570, EC 2.4.2.4). Catalysed by thymidine phosphorylase: Sfla_2365.
  dTTP => dTMP. dTTP + H2O <=> dTMP + Diphosphate (R11323, EC 3.6.1.-). Catalysed by nucleoside triphosphate pyrophosphatase: Sfla_2333.
  Adenosine <=> AMP. ATP + Adenosine <=> ADP + AMP (R00185, EC 2.7.1.20). Catalysed by adenosine kinase: Sfla_4665.
  Adenosine <=> Adenine. Adenosine + Orthophosphate <=> Adenine + alpha-D-Ribose 1-phosphate (R01561, EC 2.4.2.1). Catalysed by purine-nucleoside phosphorylase: Sfla_2341; purine-nucleoside/S-methyl-5'-thioadenosine phosphorylase / adenosine deaminase: Sfla_4739.
  Xanthine => Xanthosine 5'-phosphate. Xanthosine 5'-phosphate + Diphosphate <=> Xanthine + 5-Phospho-alpha-D-ribose 1-diphosphate (R02142, EC 2.4.2.8). Catalysed by hypoxanthine phosphoribosyltransferase: Sfla_3464.
  Xanthosine 5'-phosphate => Xanthosine. Xanthosine 5'-phosphate + H2O <=> Xanthosine + Orthophosphate (R02719, EC 3.1.3.5). Catalysed by 5'-nucleotidase: Sfla_2894; 5'-nucleotidase: Sfla_4061.
  Xanthosine <=> Xanthine. Xanthosine + Orthophosphate <=> Xanthine + alpha-D-Ribose 1-phosphate (R02297, EC 2.4.2.1). Catalysed by purine-nucleoside phosphorylase: Sfla_2341.
  UTP => UMP. UTP + H2O <=> UMP + Diphosphate (R00662, EC 3.6.1.-). Catalysed by nucleoside triphosphate pyrophosphatase: Sfla_2333.
  CTP => CMP. CTP + H2O <=> CMP + Diphosphate (R00515, EC 3.6.1.-). Catalysed by nucleoside triphosphate pyrophosphatase: Sfla_2333.
  XTP => Xanthosine 5'-phosphate. XTP + H2O <=> Xanthosine 5'-phosphate + Diphosphate (R02720, EC 3.6.1.66). Catalysed by XTP/dITP diphosphohydrolase: Sfla_3995.
  dIDP <=> dITP. ATP + dIDP <=> ADP + dITP (R03530, EC 2.7.4.6). Catalysed by nucleoside-diphosphate kinase: Sfla_4271.
  dITP => 2'-Deoxyinosine 5'-phosphate. dITP + H2O <=> 2'-Deoxyinosine 5'-phosphate + Diphosphate (R03531, EC 3.6.1.66). Catalysed by XTP/dITP diphosphohydrolase: Sfla_3995.
  2'-Deoxyinosine 5'-phosphate => Deoxyinosine. 2'-Deoxyinosine 5'-phosphate + H2O <=> Deoxyinosine + Orthophosphate (R12958, EC 3.1.3.5). Catalysed by 5'-nucleotidase: Sfla_2894; 5'-nucleotidase: Sfla_4061.
  Deoxyinosine <=> Hypoxanthine. Deoxyinosine + Orthophosphate <=> Hypoxanthine + 2-Deoxy-D-ribose 1-phosphate (R02748, EC 2.4.2.1). Catalysed by purine-nucleoside phosphorylase: Sfla_2341.
  IDP <=> ITP. ATP + IDP <=> ADP + ITP (R00722, EC 2.7.4.6). Catalysed by nucleoside-diphosphate kinase: Sfla_4271.
  dAMP <=> dADP. ATP + dAMP <=> ADP + dADP (R01547, EC 2.7.4.3). Catalysed by adenylate kinase: Sfla_2502.
  dAMP => Deoxyadenosine. dAMP + H2O <=> Deoxyadenosine + Orthophosphate (R02088, EC 3.1.3.5). Catalysed by 5'-nucleotidase: Sfla_2894; 5'-nucleotidase: Sfla_4061.
  Deoxyadenosine => Deoxyinosine. Deoxyadenosine + H2O <=> Deoxyinosine + Ammonia (R02556, EC 3.5.4.4). Catalysed by adenosine deaminase: Sfla_2356, Sfla_2543, Sfla_2919.
  Deoxyadenosine <=> Adenine. Deoxyadenosine + Orthophosphate <=> Adenine + 2-Deoxy-D-ribose 1-phosphate (R02557, EC 2.4.2.1). Catalysed by purine-nucleoside phosphorylase: Sfla_2341.

This pathway is Nucleotide metabolism - Streptomyces pratensis.
KEGG pathway sfa01232
Class: Pathway map

## Modules complete in this genome
  Adenine ribonucleotide biosynthesis, IMP => ADP,ATP (M00049)
  Guanine ribonucleotide biosynthesis, IMP => GDP,GTP (M00050)
  Pyrimidine ribonucleotide biosynthesis, UMP => UDP/UTP,CDP/CTP (M00052)
  Deoxyribonucleotide biosynthesis, ADP/GDP/CDP/UDP => dATP/dGTP/dCTP/dUTP (M00053)
  Pyrimidine deoxyribonucleotide biosynthesis, UDP => dTTP (M00938)
  Adenine ribonucleotide degradation, AMP => Urate (M00958)
